Path2Models BMID000000142559: Fatty acid biosynthesis
Organism: Clostridium acidurici (strain ATCC 7906 / DSM 604 / KCTC 5404 / 9a)
42 reactions and 12 genes.
The model assigns no subsystems; reactions are grouped by the KEGG pathway of their KEGG reaction, so a group may be only a fragment of its pathway. Arrows are two-way because the pipeline did not curate directions.

1. Hexadecanoyl-[acyl-carrier protein]:malonyl-CoA C-acyltransferase(decarboxylating, oxoacyl- and enoyl-reducing), EC 1.3.1.9, 2.3.1.86
   H(+) + NADH(2-) + trans-Hexadec-2-enoyl-[acp] <=> NAD(+) + palmitoyl-[acyl-carrier protein]  (intracellular)
   Genes: Curi_c16340

2. R07762, EC 2.3.1.179, 2.3.1.199, 2.3.1.41
   CO(2) + 3-Oxostearoyl-[acp] + holo-[acyl-carrier protein] <=> carboxyacetyl-[acyl-carrier protein] + palmitoyl-[acyl-carrier protein]  (intracellular)
   Genes: Curi_c16300

3. Hexadecanoyl-[acyl-carrier protein:malonyl-CoA C-acyltransferase(decarboxylating, oxoacyl- and enoyl-reducing and thioester-hydrolysing), EC 1.3.1.10, 2.3.1.85
   H(+) + trans-Hexadec-2-enoyl-[acp] + NADPH <=> NADP(+) + palmitoyl-[acyl-carrier protein]  (intracellular)
   Genes: Curi_c16340

4. R07763, EC 1.1.1.100
   H(+) + 3-Oxostearoyl-[acp] + NADPH <=> 3-Hydroxyoctadecanoyl-[acp] + NADP(+)  (intracellular)
   Genes: Curi_c16320 or Curi_c23440

5. R07764, EC 4.2.1.134
   H2O + (2E)-Octadecenoyl-[acp] <=> 3-Hydroxyoctadecanoyl-[acp]  (intracellular)
   Genes: Curi_c02160

6. (3R)-3-Hydroxypalmitoyl-[acyl-carrier-protein]:NADP+ oxidoreductase, EC 1.1.1.100, 2.3.1.85, 2.3.1.86
   H(+) + 3-oxopalmitoyl-[acyl-carrier protein] + NADPH <=> (3R)-3-Hydroxypalmitoyl-[acyl-carrier protein] + NADP(+)  (intracellular)
   Genes: Curi_c16320 or Curi_c23440

7. (3R)-3-Hydroxypalmitoyl-[acyl-carrier-protein] hydro-lyase, EC 2.3.1.85, 2.3.1.86, 4.2.1.59, 4.2.1.61
   H2O + trans-Hexadec-2-enoyl-[acp] <=> (3R)-3-Hydroxypalmitoyl-[acyl-carrier protein]  (intracellular)
   Genes: Curi_c02160

8. (3R)-3-Hydroxytetradecanoyl-[acyl-carrier-protein]:NADP+ oxidoreductase, EC 1.1.1.100, 2.3.1.85, 2.3.1.86
   H(+) + 3-Oxotetradecanoyl-[acp] + NADPH <=> (3R)-3-Hydroxytetradecanoyl-[acyl-carrier protein] + NADP(+)  (intracellular)
   Genes: Curi_c16320 or Curi_c23440

9. (3R)-3-Hydroxypalmitoyl-[acyl-carrier-protein] hydro-lyase, EC 2.3.1.85, 2.3.1.86, 4.2.1.59, 4.2.1.61
   H2O + trans-Tetradec-2-enoyl-[acp] <=> (3R)-3-Hydroxytetradecanoyl-[acyl-carrier protein]  (intracellular)
   Genes: Curi_c02160

10. (3R)-3-Hydroxydodecanoyl-[acyl-carrier-protein]:NADP+ oxidoreductase, EC 1.1.1.100, 2.3.1.85, 2.3.1.86
   H(+) + 3-Oxododecanoyl-[acp] + NADPH <=> (R)-3-Hydroxydodecanoyl-[acp] + NADP(+)  (intracellular)
   Genes: Curi_c16320 or Curi_c23440

11. (3R)-3-Hydroxybutanoyl-[acyl-carrier-protein] hydro-lyase, EC 2.3.1.85, 2.3.1.86, 4.2.1.58, 4.2.1.59, 4.2.1.60, 4.2.1.61
   H2O + trans-Dodec-2-enoyl-[acp] <=> (R)-3-Hydroxydodecanoyl-[acp]  (intracellular)
   Genes: Curi_c02160

12. (3R)-3-Hydroxydecanoyl-[acyl-carrier-protein]:NADP+ oxidoreductase, EC 1.1.1.100, 2.3.1.85, 2.3.1.86
   H(+) + 3-Oxodecanoyl-[acp] + NADPH <=> (3R)-3-Hydroxydecanoyl-[acyl-carrier protein] + NADP(+)  (intracellular)
   Genes: Curi_c16320 or Curi_c23440

13. (3R)-3-Hydroxybutanoyl-[acyl-carrier-protein] hydro-lyase, EC 2.3.1.85, 2.3.1.86, 4.2.1.58, 4.2.1.59, 4.2.1.60, 4.2.1.61
   H2O + trans-Dec-2-enoyl-[acp] <=> (3R)-3-Hydroxydecanoyl-[acyl-carrier protein]  (intracellular)
   Genes: Curi_c02160

14. (3R)-3-Hydroxyoctanoyl-[acyl-carrier-protein]:NADP+ oxidoreductase, EC 1.1.1.100, 2.3.1.85, 2.3.1.86
   H(+) + 3-Oxooctanoyl-[acp] + NADPH <=> (3R)-3-Hydroxyoctanoyl-[acyl-carrier protein] + NADP(+)  (intracellular)
   Genes: Curi_c16320 or Curi_c23440

15. (3R)-3-Hydroxybutanoyl-[acyl-carrier-protein] hydro-lyase, EC 2.3.1.85, 2.3.1.86, 4.2.1.58, 4.2.1.59, 4.2.1.61
   H2O + trans-Oct-2-enoyl-[acp] <=> (3R)-3-Hydroxyoctanoyl-[acyl-carrier protein]  (intracellular)
   Genes: Curi_c02160

16. (3R)-3-Hydroxyhexanoyl-[acyl-carrier-protein]:NADP+ oxidoreductase, EC 1.1.1.100, 2.3.1.85, 2.3.1.86
   H(+) + 3-Oxohexanoyl-[acp] + NADPH <=> (R)-3-Hydroxyhexanoyl-[acp] + NADP(+)  (intracellular)
   Genes: Curi_c16320 or Curi_c23440

17. (3R)-3-Hydroxybutanoyl-[acyl-carrier-protein] hydro-lyase, EC 2.3.1.85, 2.3.1.86, 4.2.1.58, 4.2.1.59
   H2O + trans-Hex-2-enoyl-[acp] <=> (R)-3-Hydroxyhexanoyl-[acp]  (intracellular)
   Genes: Curi_c02160

18. (3R)-3-Hydroxybutanoyl-[acyl-carrier protein]:NADP+ oxidoreductase, EC 1.1.1.100, 2.3.1.85, 2.3.1.86
   H(+) + acetoacetyl-[acyl-carrier protein] + NADPH <=> NADP(+) + (3R)-3-Hydroxybutanoyl-[acyl-carrier protein]  (intracellular)
   Genes: Curi_c16320 or Curi_c23440

19. (3R)-3-Hydroxybutanoyl-[acyl-carrier-protein] hydro-lyase, EC 4.2.1.58, 4.2.1.59
   H2O + But-2-enoyl-[acyl-carrier protein] <=> (3R)-3-Hydroxybutanoyl-[acyl-carrier protein]  (intracellular)
   Genes: Curi_c02160

20. Tetradecanoyl-[acyl-carrier protein]:malonyl-CoA C-acyltransferase(decarboxylating, oxoacyl- and enoyl-reducing and thioester-hydrolysing), EC 1.3.1.10, 2.3.1.85
   H(+) + trans-Tetradec-2-enoyl-[acp] + NADPH <=> NADP(+) + myristoyl-[acyl-carrier protein]  (intracellular)
   Genes: Curi_c16340

21. Tetradecanoyl-[acyl-carrier protein]:malonyl-CoA C-acyltransferase(decarboxylating, oxoacyl- and enoyl-reducing), EC 1.3.1.9, 2.3.1.86
   H(+) + NADH(2-) + trans-Tetradec-2-enoyl-[acp] <=> myristoyl-[acyl-carrier protein] + NAD(+)  (intracellular)
   Genes: Curi_c16340

22. Tetradecanoyl-[acyl-carrier protein]:malonyl-[acyl-carrier-protein] C-acyltransferase (decarboxylating), EC 2.3.1.179, 2.3.1.180, 2.3.1.41, 2.3.1.85, 2.3.1.86
   CO(2) + 3-oxopalmitoyl-[acyl-carrier protein] + holo-[acyl-carrier protein] <=> carboxyacetyl-[acyl-carrier protein] + myristoyl-[acyl-carrier protein]  (intracellular)
   Genes: Curi_c16300

23. Acyl-[acyl-carrier-protein]:malonyl-[acyl-carrier-protein] C-acyltransferase (decarboxylating), EC 2.3.1.179, 2.3.1.180, 2.3.1.41, 2.3.1.85, 2.3.1.86
   acetyl-[acyl-carrier protein] + carboxyacetyl-[acyl-carrier protein] <=> acetoacetyl-[acyl-carrier protein] + CO(2) + holo-[acyl-carrier protein]  (intracellular)
   Genes: Curi_c16350 or Curi_c24590 or Curi_c16300

24. acetyl-CoA:[acyl-carrier-protein] S-acetyltransferase, EC 2.3.1.179, 2.3.1.180, 2.3.1.38, 2.3.1.41, 2.3.1.85, 2.3.1.86
   CoA + acetyl-[acyl-carrier protein] <=> acetyl-CoA(4-) + holo-[acyl-carrier protein]  (intracellular)
   Genes: Curi_c16350 or Curi_c24590

25. dodecanoyl-[acyl-carrier-protein]:malonyl-[acyl-carrier-protein] C-acyltransferase (decarboxylating), EC 2.3.1.179, 2.3.1.180, 2.3.1.41, 2.3.1.85, 2.3.1.86
   CO(2) + 3-Oxotetradecanoyl-[acp] + holo-[acyl-carrier protein] <=> carboxyacetyl-[acyl-carrier protein] + a dodecanoyl-[acp]  (intracellular)
   Genes: Curi_c16300

26. Dodecanoyl-[acyl-carrier protein]:malonyl-CoA C-acyltransferase(decarboxylating, oxoacyl- and enoyl-reducing), EC 1.3.1.9, 2.3.1.86
   H(+) + NADH(2-) + trans-Dodec-2-enoyl-[acp] <=> a dodecanoyl-[acp] + NAD(+)  (intracellular)
   Genes: Curi_c16340

27. Dodecanoyl-[acyl-carrier protein]: malonyl-CoA C-acyltransferase(decarboxylating, oxoacyl- and enoyl-reducing and thioester-hydrolysing), EC 1.3.1.10, 2.3.1.85
   H(+) + trans-Dodec-2-enoyl-[acp] + NADPH <=> NADP(+) + a dodecanoyl-[acp]  (intracellular)
   Genes: Curi_c16340

28. Decanoyl-[acyl-carrier protein]:malonyl-CoA C-acyltransferase(decarboxylating, oxoacyl- and enoyl-reducing and thioester-hydrolysing), EC 1.3.1.10, 2.3.1.85
   H(+) + trans-Dec-2-enoyl-[acp] + NADPH <=> decanoyl-[acyl-carrier protein] + NADP(+)  (intracellular)
   Genes: Curi_c16340

29. Decanoyl-[acyl-carrier protein]:malonyl-CoA C-acyltransferase(decarboxylating, oxoacyl- and enoyl-reducing), EC 1.3.1.9, 2.3.1.86
   H(+) + NADH(2-) + trans-Dec-2-enoyl-[acp] <=> decanoyl-[acyl-carrier protein] + NAD(+)  (intracellular)
   Genes: Curi_c16340

30. Decanoyl-[acyl-carrier protein]:malonyl-[acyl-carrier-protein] C-acyltransferase (decarboxylating), EC 2.3.1.179, 2.3.1.180, 2.3.1.41, 2.3.1.85, 2.3.1.86
   CO(2) + 3-Oxododecanoyl-[acp] + holo-[acyl-carrier protein] <=> decanoyl-[acyl-carrier protein] + carboxyacetyl-[acyl-carrier protein]  (intracellular)
   Genes: Curi_c16300

31. Octanoyl-[acyl-carrier protein]:malonyl-[acyl-carrier-protein] C-acyltransferase (decarboxylating), EC 2.3.1.179, 2.3.1.180, 2.3.1.41, 2.3.1.85, 2.3.1.86
   CO(2) + 3-Oxodecanoyl-[acp] + holo-[acyl-carrier protein] <=> carboxyacetyl-[acyl-carrier protein] + octanoyl-[acyl-carrier protein]  (intracellular)
   Genes: Curi_c16300

32. hexanoyl-[acyl-carrier protein]:malonyl-[acyl-carrier-protein] C-acyltransferase (decarboxylating), EC 2.3.1.179, 2.3.1.180, 2.3.1.41, 2.3.1.85, 2.3.1.86
   CO(2) + 3-Oxooctanoyl-[acp] + holo-[acyl-carrier protein] <=> carboxyacetyl-[acyl-carrier protein] + Hexanoyl-[acp]  (intracellular)
   Genes: Curi_c16300

33. Hexanoyl-[acyl-carrier protein]:malonyl-CoA C-acyltransferase(decarboxylating, oxoacyl- and enoyl-reducing), EC 1.3.1.9, 2.3.1.86
   H(+) + NADH(2-) + trans-Hex-2-enoyl-[acp] <=> Hexanoyl-[acp] + NAD(+)  (intracellular)
   Genes: Curi_c16340

34. Hexanoyl-[acyl-carrier protein]:oxoacyl- and enoyl-reducing and thioester-hydrolysing), EC 1.3.1.10, 2.3.1.85
   H(+) + trans-Hex-2-enoyl-[acp] + NADPH <=> Hexanoyl-[acp] + NADP(+)  (intracellular)
   Genes: Curi_c16340

35. Octanoyl-[acyl-carrier protein]:malonyl-CoA C-acyltransferase(decarboxylating, oxoacyl- and enoyl-reducing and thioester-hydrolysing), EC 1.3.1.10, 2.3.1.85
   H(+) + trans-Oct-2-enoyl-[acp] + NADPH <=> NADP(+) + octanoyl-[acyl-carrier protein]  (intracellular)
   Genes: Curi_c16340

36. Butyryl-[acyl-carrier protein]:malonyl-CoA C-acyltransferase(decarboxylating, oxoacyl- and enoyl-reducing and thioester-hydrolysing), EC 1.3.1.10
   H(+) + But-2-enoyl-[acyl-carrier protein] + NADPH <=> Butyryl-[acp] + NADP(+)  (intracellular)
   Genes: Curi_c16340

37. Butyryl-[acyl-carrier protein]:malonyl-CoA C-acyltransferase(decarboxylating, oxoacyl- and enoyl-reducing), EC 1.3.1.9, 2.3.1.86
   H(+) + NADH(2-) + But-2-enoyl-[acyl-carrier protein] <=> Butyryl-[acp] + NAD(+)  (intracellular)
   Genes: Curi_c16340

38. butyryl-[acyl-carrier protein]:malonyl-[acyl-carrier-protein] C-acyltransferase (decarboxylating), EC 2.3.1.179, 2.3.1.180, 2.3.1.41, 2.3.1.85, 2.3.1.86
   CO(2) + 3-Oxohexanoyl-[acp] + holo-[acyl-carrier protein] <=> carboxyacetyl-[acyl-carrier protein] + Butyryl-[acp]  (intracellular)
   Genes: Curi_c16300

39. Malonyl-CoA:[acyl-carrier-protein] S-malonyltransferase, EC 2.3.1.0, 2.3.1.39, 2.3.1.85, 2.3.1.86
   CoA + carboxyacetyl-[acyl-carrier protein] <=> malonyl-CoA(5-) + holo-[acyl-carrier protein]  (intracellular)
   Genes: Curi_c16330

40. Acetyl-CoA:carbon-dioxide ligase (ADP-forming), EC 6.4.1.2
   H(+) + malonyl-CoA(5-) + ADP + phosphate <=> acetyl-CoA(4-) + ATP + bicarbonate  (intracellular)
   Genes: Curi_c23950 or Curi_c23960 or Curi_c23970 or Curi_c23980

41. Octanoyl-[acyl-carrier protein]:malonyl-CoA C-acyltransferase(decarboxylating, oxoacyl- and enoyl-reducing), EC 1.3.1.9, 2.3.1.86
   H(+) + NADH(2-) + trans-Oct-2-enoyl-[acp] <=> NAD(+) + octanoyl-[acyl-carrier protein]  (intracellular)
   Genes: Curi_c16340

42. R07765, EC 1.3.1.93
   H(+) + NADH(2-) + (2E)-Octadecenoyl-[acp] <=> Octadecanoyl-[acyl-carrier protein] + NAD(+)  (intracellular)
   Genes: Curi_c16340